EMBL GEMs Brochothrix thermosphacta DSM 20171 FSL F6 1036: Exchange and demand reactions
Organism: Brochothrix thermosphacta DSM 20171 FSL F6 1036
144 reactions.

Boundary reactions, extracellular space, both ways: D-Glucose; H2O; 2-Dehydro-D-gluconate; H+; 2 Hydroxymethyl phenol; L-Leucine; 3-Oxoadipate; L-alanine-D-glutamate-meso-2,6-diaminoheptanedioate; 4-Aminobenzoate; L-Alanine; Chloride; L-alanine-D-glutamate-meso-2,6-diaminoheptanedioate-D-alanine; Dextrin; L-Arabinose; L Arabinitol; 4-Aminobutanoate; Acetaldehyde; N-Acetyl-D-glucosamine; Choline; Phosphate; Riboflavin; Adenosine; Inosine; Ammonium; L-Malate; D-Alanyl-D-alanine; L-Cysteine; D-Alanine; L-Glutamine; Glycine; L-Serine; L-Arginine; Cys-Gly; Maltose; N-Acetyl-D-glucosamine(anhydrous)N-Acetylmuramic acid; Fe3+; Arbutin; L-Lysine; Ornithine; Potassium; L-Proline; Beta-Alanine; Cellobiose; Methanol; Alpha Methyl D glucoside; Beta Methylglucoside; Butyrate (n-C4:0); Calcium; Cellulose (n=6 repeating units); Magnesium; Mn2+; Co2+; Zinc; Succinate; Formate; CO2; Coenzyme A; L-Carnitine; Cu2+; O2; L-Glutamate; Cytidine; Diacetyl; Deoxycytidine; 2-Dehydro-3-deoxy-D-gluconate; D-Lactate; Deoxyribose; D-Serine; D-Galacturonate; Ethanolamine; Fe2+; Folate; D-Fructose; Fumarate; D-Galactose; D-Galactarate; D-Glucosamine; Reduced glutathione; D-Gluconate; D Gluconate; D-Glucuronate; Beta-1,3/1,4-glucan (Barley, n=6, Glc beta1->3,4 Glc); Beta-1,3/1,4-glucan (Barley, n=4, Glc beta1->3,4 Glc); Glycerol 3-phosphate; D-Glyceraldehyde; Glycine betaine; Glycolate; Glycerol; Oxidized glutathione; Hydrogen peroxide; Guanine; Hydrogen sulfide; L-Histidine; 3-(3-hydroxy-phenyl)propionate; Hydroquinone; Hypoxanthine; L-Isoleucine; Myo-Inositol; Lactose; L-Lactate; Laminaribiose; Maltoheptaose; D-Mannose; Two linked disacharide pentapeptide murein units (uncrosslinked, middle of chain); Two disacharide linked murein units, pentapeptide crosslinked tetrapeptide (A2pm->D-ala) (middle of chain); Two disacharide linked murein units, pentapeptide corsslinked tripeptide (A2pm->A2pm) (middle of chain); Three linked disacharide pentapeptide murein units (uncrosslinked, middle of chain); Three disacharide linked murein units (pentapeptide crosslinked tetrapeptide (A2pm->D-ala) tetrapeptide corsslinked tetrapeptide (A2pm->D-ala)) (middle of chain); Melibiose; L-Methionine; L Methionine S oxide; L methionine R oxide; D-Mannitol; Undecaprenyl-diphospho-N-acetylmuramoyl-(N-acetylglucosamine)-L-ala-D-glu-meso-2,6-diaminopimeloyl-D-ala-D-ala; Undecaprenyl diphosphate; NMN; Uridine; Phthiocerol dimycocerosate A (Mtb); (R)-Pantothenate; Putrescine; Pyruvate; Sulfate; Urate; L-Valine; Raffinose; Spermidine; Urea; D-Ribose; Salicin; D-Sorbitol; Sulfur; Sucrose; Tetrathionate; Thiamin; Thymidine; Thymine; Trehalose; Uracil; Xanthine; Xanthosine.
Boundary reactions, cytosol, leaves the system: 5'-deoxyribose; Heme O; 4-hydroxy-5-methyl-3(2H)-furanone; Lipoate (protein bound).